AGORA2 Raoultella ornithinolytica B6: Vitamin B12 metabolism
Organism: Raoultella ornithinolytica B6
16 reactions and 11 genes.

- ATP + Cobinamide + H+ <=> Adenosyl cobinamide + triphosphate(5-) in the cytosol. Cobinamide adenyltransferase (EC 2.5.1.17), encoded by BN1645_RS09610.
- Adenosyl cobinamide + ATP => Adenosyl cobinamide phosphate + ADP + H+ in the cytosol. Adenosyl cobinamide kinase (EC 2.7.1.156), encoded by BN1645_RS24575.
- Adenosyl cobinamide phosphate + GTP + H+ => Adenosine-GDP-cobinamide + Diphosphate in the cytosol. Adenosyl cobinamide phosphate guanyltransferase (EC 2.7.1.156), encoded by BN1645_RS24575.
- Adenosine-GDP-cobinamide + N1-(alpha-D-ribosyl)-5,6-dimethylbenzimidazole => Adenosylcobalamin + GMP + H+ in the cytosol. Adenosylcobalamin 5-phosphate synthase (EC 3.1.3.73), encoded by BN1645_RS24580.
- Adenosyl cobinamide + GTP => Adenosyl cobinamide phosphate + GDP + H+ in the cytosol. Adenosyl cobinamide kinase (GTP) (EC 2.7.1.156), encoded by BN1645_RS24575.
- 2 S-Adenosyl-L-methionine + Coproporphyrinogen III => 2 CO2 + 2 5-Deoxyadenosine + 2 L-methionine + Protoporphyrinogen IX in the cytosol. Oxygen Independent coproporphyrinogen-III oxidase (EC 1.3.99.22), encoded by BN1645_RS19805.
- 3 Fumarate + Protoporphyrinogen IX => Protoporphyrin + 3 Succinate in the cytosol. protoporphyrinogen oxidase (anaerobic) (EC 1.3.3.4), encoded by BN1645_RS18995.
- ATP + Cob(I)yrinate a,c diamide + H+ => Adenosyl cobyrinate diamide + triphosphate(5-) in the cytosol. cob(I)yrinic acid a,c-diamide adenosyltransferase (EC 2.5.1.17), encoded by BN1645_RS09610.
- Adenosyl cobyrinate diamide + 4 ATP + 4 L-glutamine + 4 H2O => adenosyl-cobyric acid + 4 ADP + 4 L-glutamate + 4 H+ + 4 phosphate in the cytosol. adenosylcobyric acid synthase (glutamine-hydrolysing) (EC 6.3.5.10), encoded by BN1645_RS24570.
- adenosyl-cobyric acid + 1-Aminopropan-2-ol + ATP => Adenosyl cobinamide + ADP + H+ + phosphate in the cytosol. adenosylcobinamide-phosphate synthase (EC 6.3.1.10), encoded by BN1645_RS24565.
- adenosyl-cobyric acid + D-1-Aminopropan-2-ol O-phosphate + ATP => Adenosyl cobinamide phosphate + ADP + H+ + phosphate in the cytosol. adenosylcobinamide-phosphate synthase (EC 6.3.1.10), encoded by BN1645_RS24565.
- N1-(5-Phospho-alpha-D-ribosyl)-5,6-dimethylbenzimidazole + H2O => phosphate + N1-(alpha-D-ribosyl)-5,6-dimethylbenzimidazole in the cytosol. alpha-ribazole 5-phosphate phosphatase (EC 3.1.3.-), encoded by BN1645_RS13030.
- Fe2+ + sirohydrochlorin => 3 H+ + Siroheme in the cytosol. sirohydrochlorin ferrochelatase (EC 2.1.1.107, 1.3.1.76, 4.99.1.4), encoded by BN1645_RS24850 or BN1645_RS21870.
- H+ + L-Threonine O-3-phosphate => D-1-Aminopropan-2-ol O-phosphate + CO2 in the cytosol. threonine-phosphate decarboxylase (EC 4.1.1.81), encoded by BN1645_RS24560.
- S-Adenosyl-L-methionine + Uroporphyrinogen III <=> S-Adenosyl-L-homocysteine + H+ + Precorrin 1 in the cytosol. S adenosyl L methionine uroporphyrinogen III C methyltransferase, encoded by BN1645_RS24850 or BN1645_RS21870.
- S-Adenosyl-L-methionine + Precorrin 1 <=> S-Adenosyl-L-homocysteine + dihydrosirohydrochlorin in the cytosol. S adenosyl L methionine precorrin 1 C methyltransferase, encoded by BN1645_RS21870 or BN1645_RS24850.